One subsystem of AGORA 1.03 Prevotella bryantii C21a, a genome-scale metabolic model of Prevotella bryantii C21a: 17 reactions and 14 genes.

1. adenosylcobinamide-phosphate synthase, EC 6.3.1.10
   adenosyl-cobyric acid + 1-Aminopropan-2-ol + ATP => Adenosyl cobinamide + ADP + H+ + phosphate  (cytosol)
   Genes: g.208709.CDS.1189

2. Adenosyl cobinamide kinase, EC 2.7.1.156
   Adenosyl cobinamide + ATP => Adenosyl cobinamide phosphate + ADP + H+  (cytosol)
   Genes: g.208709.CDS.933 or g.208709.CDS.873

3. Adenosyl cobinamide phosphate guanyltransferase, EC 2.7.7.62
   Adenosyl cobinamide phosphate + GTP + H+ => Adenosine-GDP-cobinamide + Diphosphate  (cytosol)
   Genes: g.208709.CDS.933

4. Adenosylcobalamin 5-phosphate synthase, EC 2.7.8.26
   Adenosine-GDP-cobinamide + N1-(alpha-D-ribosyl)-5,6-dimethylbenzimidazole => Adenosylcobalamin + GMP + H+  (cytosol)
   Genes: g.208709.CDS.372

5. Adenosyl cobinamide kinase (GTP)
   Adenosyl cobinamide + GTP => Adenosyl cobinamide phosphate + GDP + H+  (cytosol)
   Genes: g.208709.CDS.933 or g.208709.CDS.873

6. Cobinamide adenyltransferase, EC 2.5.1.17
   ATP + Cobinamide + H+ <=> Adenosyl cobinamide + triphosphate(5-)  (cytosol)
   Genes: g.208709.CDS.837

7. precorrin-8X methylmutase, EC 5.4.99.60
   cobalt-precorrin 8 <=> Cobyrinate  (cytosol)
   Genes: g.208709.CDS.1646

8. Oxygen Independent coproporphyrinogen-III oxidase, EC 1.3.98.3, 1.3.99.22
   2 S-Adenosyl-L-methionine + Coproporphyrinogen III => 2 CO2 + 2 5-Deoxyadenosine + 2 L-methionine + Protoporphyrinogen IX  (cytosol)
   Genes: g.208709.CDS.2090

9. cob(I)yrinic acid a,c-diamide adenosyltransferase, EC 2.5.1.17
   ATP + Cob(I)yrinate a,c diamide + H+ => Adenosyl cobyrinate diamide + triphosphate(5-)  (cytosol)
   Genes: g.208709.CDS.837

10. precorrin-8X methylmutase, EC 5.4.99.61
   H+ + Precorrin 8 => Hydrogenobyrinate  (cytosol)
   Genes: g.208709.CDS.1646

11. alpha-ribazole 5-phosphate phosphatase, EC 3.1.3.73
   N1-(5-Phospho-alpha-D-ribosyl)-5,6-dimethylbenzimidazole + H2O => phosphate + N1-(alpha-D-ribosyl)-5,6-dimethylbenzimidazole  (cytosol)
   Genes: g.208709.CDS.597 or g.208709.CDS.394

12. sirohydrochlorin cobaltochelatase, irreversible
   Co2+ + sirohydrochlorin => cobalt-precorrin 2 + H+  (cytosol)
   Genes: g.208709.CDS.2247

13. sirohydrochlorin ferrochelatase, EC 4.99.1.4
   Fe2+ + sirohydrochlorin => 3 H+ + Siroheme  (cytosol)
   Genes: g.208709.CDS.193

14. threonine-phosphate decarboxylase
   H+ + L-Threonine O-3-phosphate => D-1-Aminopropan-2-ol O-phosphate + CO2  (cytosol)
   Genes: g.208709.CDS.1200

15. adenosylcobinamide-phosphate synthase, EC 6.3.1.10
   adenosyl-cobyric acid + D-1-Aminopropan-2-ol O-phosphate + ATP => Adenosyl cobinamide phosphate + ADP + H+ + phosphate  (cytosol)
   Genes: g.208709.CDS.1189

16. S adenosyl L methionine uroporphyrinogen III C methyltransferase
   S-Adenosyl-L-methionine + Uroporphyrinogen III <=> S-Adenosyl-L-homocysteine + H+ + Precorrin 1  (cytosol)
   Genes: g.208709.CDS.103 or g.208709.CDS.2471

17. S adenosyl L methionine precorrin 1 C methyltransferase
   S-Adenosyl-L-methionine + Precorrin 1 <=> S-Adenosyl-L-homocysteine + dihydrosirohydrochlorin  (cytosol)
   Genes: g.208709.CDS.2471 or g.208709.CDS.103

Subsystem: Vitamin B12 metabolism